Reactions with no subsystem in an organism or community that the file does not name (part 168 of 494)
Subsystem of ME_matrix_GlcAer_WT (opencobra/cobratoolbox), a genome-scale metabolic model of an organism or community that the file does not name. It holds 61636 reactions.

- 384 H2O + rib_70_elo1_b2599_1_cplx -> 384 EF-G.GDP + 384 EF-Tu.GDP + 26 ala1_tRNA + 12 ala2_tRNA + 19 arg1_tRNA + argU_tRNA + argX_tRNA + 16 asn1_tRNA + 15 asp1_tRNA + 4 cysT_tRNA + fmet_tRNA + 13 gln1_tRNA + 9 gln2_tRNA + 29 glu1_tRNA + 14 gly1_tRNA + 2 glyT_tRNA + 2 glyU_tRNA + 768 H+ + 15 hisR_tRNA + 21 ile1_tRNA + ile2_tRNA + 18 leu1_tRNA + 13 leu2_tRNA + 9 leuU_tRNA + 10 leuZ_tRNA + 17 lys1_tRNA + 7 met1_tRNA + 1925 mg2 + 11 phe1_tRNA + 768 Phosphate + 9 pro1_tRNA + pro2_tRNA + proL_tRNA + 4 proM_tRNA + rib_70_elo2_b2599_1_cplx + 5 ser1_tRNA + 3 ser2_tRNA + 3 ser3_tRNA + 5 serT_tRNA + 9 serV_tRNA + 10 thr1_tRNA + 6 thr2_tRNA + 5 thr3_tRNA + thrU_tRNA + 2 trpT_tRNA + 11 tyr1_tRNA + 13 val1_tRNA + 4 val2_tRNA + 7 val3_tRNA. tl_elo_b2599_1_rib2, no gene assigned.
- 8470 EF-G.GTP + 572 EF-Tu.GTP.ala1-tRNA + 264 EF-Tu.GTP.ala2-tRNA + 418 EF-Tu.GTP.arg1-tRNA + 22 EF-Tu.GTP.argU-tRNA + 22 EF-Tu.GTP.argX-tRNA + 352 EF-Tu.GTP.asn1-tRNA + 330 EF-Tu.GTP.asp1-tRNA + 88 EF-Tu.GTP.cysT-tRNA + 286 EF-Tu.GTP.gln1-tRNA + 198 EF-Tu.GTP.gln2-tRNA + 638 EF-Tu.GTP.glu1-tRNA + 308 EF-Tu.GTP.gly1-tRNA + 44 EF-Tu.GTP.glyT-tRNA + 44 EF-Tu.GTP.glyU-tRNA + 330 EF-Tu.GTP.hisR-tRNA + 462 EF-Tu.GTP.ile1-tRNA + 22 EF-Tu.GTP.ile2-tRNA + 396 EF-Tu.GTP.leu1-tRNA + 286 EF-Tu.GTP.leu2-tRNA + 198 EF-Tu.GTP.leuU-tRNA + 220 EF-Tu.GTP.leuZ-tRNA + 374 EF-Tu.GTP.lys1-tRNA + 154 EF-Tu.GTP.met1-tRNA + 242 EF-Tu.GTP.phe1-tRNA + 198 EF-Tu.GTP.pro1-tRNA + 22 EF-Tu.GTP.pro2-tRNA + 22 EF-Tu.GTP.proL-tRNA + 88 EF-Tu.GTP.proM-tRNA + 110 EF-Tu.GTP.ser1-tRNA + 66 EF-Tu.GTP.ser2-tRNA + 66 EF-Tu.GTP.ser3-tRNA + 110 EF-Tu.GTP.serT-tRNA + 198 EF-Tu.GTP.serV-tRNA + 242 EF-Tu.GTP.thr1-tRNA + 132 EF-Tu.GTP.thr2-tRNA + 110 EF-Tu.GTP.thr3-tRNA + 22 EF-Tu.GTP.thrU-tRNA + 44 EF-Tu.GTP.trpT-tRNA + 242 EF-Tu.GTP.tyr1-tRNA + 286 EF-Tu.GTP.val1-tRNA + 88 EF-Tu.GTP.val2-tRNA + 154 EF-Tu.GTP.val3-tRNA + 42350 mg2 + rib_ini_b2599_22 -> rib_70_elo1_b2599_22_cplx. tl_elo_b2599_22_rib1, no gene assigned.
- 8448 H2O + rib_70_elo1_b2599_22_cplx -> 8448 EF-G.GDP + 8448 EF-Tu.GDP + 572 ala1_tRNA + 264 ala2_tRNA + 418 arg1_tRNA + 22 argU_tRNA + 22 argX_tRNA + 352 asn1_tRNA + 330 asp1_tRNA + 88 cysT_tRNA + 22 fmet_tRNA + 286 gln1_tRNA + 198 gln2_tRNA + 638 glu1_tRNA + 308 gly1_tRNA + 44 glyT_tRNA + 44 glyU_tRNA + 16896 H+ + 330 hisR_tRNA + 462 ile1_tRNA + 22 ile2_tRNA + 396 leu1_tRNA + 286 leu2_tRNA + 198 leuU_tRNA + 220 leuZ_tRNA + 374 lys1_tRNA + 154 met1_tRNA + 42350 mg2 + 242 phe1_tRNA + 16896 Phosphate + 198 pro1_tRNA + 22 pro2_tRNA + 22 proL_tRNA + 88 proM_tRNA + rib_70_elo2_b2599_22_cplx + 110 ser1_tRNA + 66 ser2_tRNA + 66 ser3_tRNA + 110 serT_tRNA + 198 serV_tRNA + 220 thr1_tRNA + 132 thr2_tRNA + 110 thr3_tRNA + 22 thrU_tRNA + 44 trpT_tRNA + 242 tyr1_tRNA + 286 val1_tRNA + 88 val2_tRNA + 154 val3_tRNA. tl_elo_b2599_22_rib2, no gene assigned.
- 3720 EF-G.GTP + 290 EF-Tu.GTP.ala1-tRNA + 60 EF-Tu.GTP.ala2-tRNA + 240 EF-Tu.GTP.arg1-tRNA + 30 EF-Tu.GTP.argX-tRNA + 80 EF-Tu.GTP.asn1-tRNA + 220 EF-Tu.GTP.asp1-tRNA + 30 EF-Tu.GTP.cysT-tRNA + 150 EF-Tu.GTP.gln1-tRNA + 70 EF-Tu.GTP.gln2-tRNA + 280 EF-Tu.GTP.glu1-tRNA + 150 EF-Tu.GTP.gly1-tRNA + 50 EF-Tu.GTP.glyT-tRNA + 40 EF-Tu.GTP.glyU-tRNA + 90 EF-Tu.GTP.hisR-tRNA + 190 EF-Tu.GTP.ile1-tRNA + 260 EF-Tu.GTP.leu1-tRNA + 50 EF-Tu.GTP.leu2-tRNA + 70 EF-Tu.GTP.leuU-tRNA + 10 EF-Tu.GTP.leuW-tRNA + 80 EF-Tu.GTP.leuZ-tRNA + 150 EF-Tu.GTP.lys1-tRNA + 100 EF-Tu.GTP.met1-tRNA + 140 EF-Tu.GTP.phe1-tRNA + 120 EF-Tu.GTP.pro1-tRNA + 20 EF-Tu.GTP.pro2-tRNA + 30 EF-Tu.GTP.proM-tRNA + 10 EF-Tu.GTP.ser1-tRNA + 30 EF-Tu.GTP.ser2-tRNA + 40 EF-Tu.GTP.ser3-tRNA + 30 EF-Tu.GTP.serT-tRNA + 90 EF-Tu.GTP.serV-tRNA + 20 EF-Tu.GTP.thr1-tRNA + 20 EF-Tu.GTP.thr2-tRNA + 10 EF-Tu.GTP.thrU-tRNA + 50 EF-Tu.GTP.trpT-tRNA + 100 EF-Tu.GTP.tyr1-tRNA + 140 EF-Tu.GTP.val1-tRNA + 70 EF-Tu.GTP.val2-tRNA + 110 EF-Tu.GTP.val3-tRNA + 18600 mg2 + rib_ini_b2600_10 -> rib_70_elo1_b2600_10_cplx. tl_elo_b2600_10_rib1, no gene assigned.
- 3710 H2O + rib_70_elo1_b2600_10_cplx -> 3710 EF-G.GDP + 3710 EF-Tu.GDP + 290 ala1_tRNA + 60 ala2_tRNA + 240 arg1_tRNA + 30 argX_tRNA + 80 asn1_tRNA + 220 asp1_tRNA + 30 cysT_tRNA + 10 fmet_tRNA + 140 gln1_tRNA + 70 gln2_tRNA + 280 glu1_tRNA + 150 gly1_tRNA + 50 glyT_tRNA + 40 glyU_tRNA + 7420 H+ + 90 hisR_tRNA + 190 ile1_tRNA + 260 leu1_tRNA + 50 leu2_tRNA + 70 leuU_tRNA + 10 leuW_tRNA + 80 leuZ_tRNA + 150 lys1_tRNA + 100 met1_tRNA + 18600 mg2 + 140 phe1_tRNA + 7420 Phosphate + 120 pro1_tRNA + 20 pro2_tRNA + 30 proM_tRNA + rib_70_elo2_b2600_10_cplx + 10 ser1_tRNA + 30 ser2_tRNA + 40 ser3_tRNA + 30 serT_tRNA + 90 serV_tRNA + 20 thr1_tRNA + 20 thr2_tRNA + 10 thrU_tRNA + 50 trpT_tRNA + 100 tyr1_tRNA + 140 val1_tRNA + 70 val2_tRNA + 110 val3_tRNA. tl_elo_b2600_10_rib2, no gene assigned.
- 372 EF-G.GTP + 29 EF-Tu.GTP.ala1-tRNA + 6 EF-Tu.GTP.ala2-tRNA + 24 EF-Tu.GTP.arg1-tRNA + 3 EF-Tu.GTP.argX-tRNA + 8 EF-Tu.GTP.asn1-tRNA + 22 EF-Tu.GTP.asp1-tRNA + 3 EF-Tu.GTP.cysT-tRNA + 15 EF-Tu.GTP.gln1-tRNA + 7 EF-Tu.GTP.gln2-tRNA + 28 EF-Tu.GTP.glu1-tRNA + 15 EF-Tu.GTP.gly1-tRNA + 5 EF-Tu.GTP.glyT-tRNA + 4 EF-Tu.GTP.glyU-tRNA + 9 EF-Tu.GTP.hisR-tRNA + 19 EF-Tu.GTP.ile1-tRNA + 26 EF-Tu.GTP.leu1-tRNA + 5 EF-Tu.GTP.leu2-tRNA + 7 EF-Tu.GTP.leuU-tRNA + EF-Tu.GTP.leuW-tRNA + 8 EF-Tu.GTP.leuZ-tRNA + 15 EF-Tu.GTP.lys1-tRNA + 10 EF-Tu.GTP.met1-tRNA + 14 EF-Tu.GTP.phe1-tRNA + 12 EF-Tu.GTP.pro1-tRNA + 2 EF-Tu.GTP.pro2-tRNA + 3 EF-Tu.GTP.proM-tRNA + EF-Tu.GTP.ser1-tRNA + 3 EF-Tu.GTP.ser2-tRNA + 4 EF-Tu.GTP.ser3-tRNA + 3 EF-Tu.GTP.serT-tRNA + 9 EF-Tu.GTP.serV-tRNA + 2 EF-Tu.GTP.thr1-tRNA + 2 EF-Tu.GTP.thr2-tRNA + EF-Tu.GTP.thrU-tRNA + 5 EF-Tu.GTP.trpT-tRNA + 10 EF-Tu.GTP.tyr1-tRNA + 14 EF-Tu.GTP.val1-tRNA + 7 EF-Tu.GTP.val2-tRNA + 11 EF-Tu.GTP.val3-tRNA + 1860 mg2 + rib_ini_b2600_1 -> rib_70_elo1_b2600_1_cplx. tl_elo_b2600_1_rib1, no gene assigned.
- 371 H2O + rib_70_elo1_b2600_1_cplx -> 371 EF-G.GDP + 371 EF-Tu.GDP + 29 ala1_tRNA + 6 ala2_tRNA + 24 arg1_tRNA + 3 argX_tRNA + 8 asn1_tRNA + 22 asp1_tRNA + 3 cysT_tRNA + fmet_tRNA + 14 gln1_tRNA + 7 gln2_tRNA + 28 glu1_tRNA + 15 gly1_tRNA + 5 glyT_tRNA + 4 glyU_tRNA + 742 H+ + 9 hisR_tRNA + 19 ile1_tRNA + 26 leu1_tRNA + 5 leu2_tRNA + 7 leuU_tRNA + leuW_tRNA + 8 leuZ_tRNA + 15 lys1_tRNA + 10 met1_tRNA + 1860 mg2 + 14 phe1_tRNA + 742 Phosphate + 12 pro1_tRNA + 2 pro2_tRNA + 3 proM_tRNA + rib_70_elo2_b2600_1_cplx + ser1_tRNA + 3 ser2_tRNA + 4 ser3_tRNA + 3 serT_tRNA + 9 serV_tRNA + 2 thr1_tRNA + 2 thr2_tRNA + thrU_tRNA + 5 trpT_tRNA + 10 tyr1_tRNA + 14 val1_tRNA + 7 val2_tRNA + 11 val3_tRNA. tl_elo_b2600_1_rib2, no gene assigned.
- 7812 EF-G.GTP + 609 EF-Tu.GTP.ala1-tRNA + 126 EF-Tu.GTP.ala2-tRNA + 504 EF-Tu.GTP.arg1-tRNA + 63 EF-Tu.GTP.argX-tRNA + 168 EF-Tu.GTP.asn1-tRNA + 462 EF-Tu.GTP.asp1-tRNA + 63 EF-Tu.GTP.cysT-tRNA + 315 EF-Tu.GTP.gln1-tRNA + 147 EF-Tu.GTP.gln2-tRNA + 588 EF-Tu.GTP.glu1-tRNA + 315 EF-Tu.GTP.gly1-tRNA + 105 EF-Tu.GTP.glyT-tRNA + 84 EF-Tu.GTP.glyU-tRNA + 189 EF-Tu.GTP.hisR-tRNA + 399 EF-Tu.GTP.ile1-tRNA + 546 EF-Tu.GTP.leu1-tRNA + 105 EF-Tu.GTP.leu2-tRNA + 147 EF-Tu.GTP.leuU-tRNA + 21 EF-Tu.GTP.leuW-tRNA + 168 EF-Tu.GTP.leuZ-tRNA + 315 EF-Tu.GTP.lys1-tRNA + 210 EF-Tu.GTP.met1-tRNA + 294 EF-Tu.GTP.phe1-tRNA + 252 EF-Tu.GTP.pro1-tRNA + 42 EF-Tu.GTP.pro2-tRNA + 63 EF-Tu.GTP.proM-tRNA + 21 EF-Tu.GTP.ser1-tRNA + 63 EF-Tu.GTP.ser2-tRNA + 84 EF-Tu.GTP.ser3-tRNA + 63 EF-Tu.GTP.serT-tRNA + 189 EF-Tu.GTP.serV-tRNA + 42 EF-Tu.GTP.thr1-tRNA + 42 EF-Tu.GTP.thr2-tRNA + 21 EF-Tu.GTP.thrU-tRNA + 105 EF-Tu.GTP.trpT-tRNA + 210 EF-Tu.GTP.tyr1-tRNA + 294 EF-Tu.GTP.val1-tRNA + 147 EF-Tu.GTP.val2-tRNA + 231 EF-Tu.GTP.val3-tRNA + 39060 mg2 + rib_ini_b2600_21 -> rib_70_elo1_b2600_21_cplx. tl_elo_b2600_21_rib1, no gene assigned.
- 7791 H2O + rib_70_elo1_b2600_21_cplx -> 7791 EF-G.GDP + 7791 EF-Tu.GDP + 609 ala1_tRNA + 126 ala2_tRNA + 504 arg1_tRNA + 63 argX_tRNA + 168 asn1_tRNA + 462 asp1_tRNA + 63 cysT_tRNA + 21 fmet_tRNA + 294 gln1_tRNA + 147 gln2_tRNA + 588 glu1_tRNA + 315 gly1_tRNA + 105 glyT_tRNA + 84 glyU_tRNA + 15582 H+ + 189 hisR_tRNA + 399 ile1_tRNA + 546 leu1_tRNA + 105 leu2_tRNA + 147 leuU_tRNA + 21 leuW_tRNA + 168 leuZ_tRNA + 315 lys1_tRNA + 210 met1_tRNA + 39060 mg2 + 294 phe1_tRNA + 15582 Phosphate + 252 pro1_tRNA + 42 pro2_tRNA + 63 proM_tRNA + rib_70_elo2_b2600_21_cplx + 21 ser1_tRNA + 63 ser2_tRNA + 84 ser3_tRNA + 63 serT_tRNA + 189 serV_tRNA + 42 thr1_tRNA + 42 thr2_tRNA + 21 thrU_tRNA + 105 trpT_tRNA + 210 tyr1_tRNA + 294 val1_tRNA + 147 val2_tRNA + 231 val3_tRNA. tl_elo_b2600_21_rib2, no gene assigned.
- 3550 EF-G.GTP + 250 EF-Tu.GTP.ala1-tRNA + 120 EF-Tu.GTP.ala2-tRNA + 200 EF-Tu.GTP.arg1-tRNA + 160 EF-Tu.GTP.asn1-tRNA + 210 EF-Tu.GTP.asp1-tRNA + 50 EF-Tu.GTP.cysT-tRNA + 120 EF-Tu.GTP.gln1-tRNA + 100 EF-Tu.GTP.gln2-tRNA + 220 EF-Tu.GTP.glu1-tRNA + 170 EF-Tu.GTP.gly1-tRNA + 20 EF-Tu.GTP.glyT-tRNA + 70 EF-Tu.GTP.glyU-tRNA + 90 EF-Tu.GTP.hisR-tRNA + 190 EF-Tu.GTP.ile1-tRNA + 220 EF-Tu.GTP.leu1-tRNA + 40 EF-Tu.GTP.leu2-tRNA + 40 EF-Tu.GTP.leuU-tRNA + 10 EF-Tu.GTP.leuW-tRNA + 30 EF-Tu.GTP.leuZ-tRNA + 130 EF-Tu.GTP.lys1-tRNA + 120 EF-Tu.GTP.met1-tRNA + 70 EF-Tu.GTP.phe1-tRNA + 100 EF-Tu.GTP.pro1-tRNA + 40 EF-Tu.GTP.pro2-tRNA + 20 EF-Tu.GTP.proL-tRNA + 20 EF-Tu.GTP.proM-tRNA + 70 EF-Tu.GTP.ser1-tRNA + 30 EF-Tu.GTP.ser2-tRNA + 20 EF-Tu.GTP.ser3-tRNA + 30 EF-Tu.GTP.serT-tRNA + 120 EF-Tu.GTP.serV-tRNA + 50 EF-Tu.GTP.thr1-tRNA + 50 EF-Tu.GTP.thr2-tRNA + 30 EF-Tu.GTP.thr3-tRNA + 20 EF-Tu.GTP.thrU-tRNA + 30 EF-Tu.GTP.trpT-tRNA + 70 EF-Tu.GTP.tyr1-tRNA + 130 EF-Tu.GTP.val1-tRNA + 30 EF-Tu.GTP.val2-tRNA + 60 EF-Tu.GTP.val3-tRNA + 17750 mg2 + rib_ini_b2601_10 -> rib_70_elo1_b2601_10_cplx. tl_elo_b2601_10_rib1, no gene assigned.
- 3540 H2O + rib_70_elo1_b2601_10_cplx -> 3540 EF-G.GDP + 3540 EF-Tu.GDP + 240 ala1_tRNA + 120 ala2_tRNA + 200 arg1_tRNA + 160 asn1_tRNA + 210 asp1_tRNA + 50 cysT_tRNA + 10 fmet_tRNA + 120 gln1_tRNA + 100 gln2_tRNA + 220 glu1_tRNA + 170 gly1_tRNA + 20 glyT_tRNA + 70 glyU_tRNA + 7080 H+ + 90 hisR_tRNA + 190 ile1_tRNA + 220 leu1_tRNA + 40 leu2_tRNA + 40 leuU_tRNA + 10 leuW_tRNA + 30 leuZ_tRNA + 130 lys1_tRNA + 120 met1_tRNA + 17750 mg2 + 70 phe1_tRNA + 7080 Phosphate + 100 pro1_tRNA + 40 pro2_tRNA + 20 proL_tRNA + 20 proM_tRNA + rib_70_elo2_b2601_10_cplx + 70 ser1_tRNA + 30 ser2_tRNA + 20 ser3_tRNA + 30 serT_tRNA + 120 serV_tRNA + 50 thr1_tRNA + 50 thr2_tRNA + 30 thr3_tRNA + 20 thrU_tRNA + 30 trpT_tRNA + 70 tyr1_tRNA + 130 val1_tRNA + 30 val2_tRNA + 60 val3_tRNA. tl_elo_b2601_10_rib2, no gene assigned.
- 355 EF-G.GTP + 25 EF-Tu.GTP.ala1-tRNA + 12 EF-Tu.GTP.ala2-tRNA + 20 EF-Tu.GTP.arg1-tRNA + 16 EF-Tu.GTP.asn1-tRNA + 21 EF-Tu.GTP.asp1-tRNA + 5 EF-Tu.GTP.cysT-tRNA + 12 EF-Tu.GTP.gln1-tRNA + 10 EF-Tu.GTP.gln2-tRNA + 22 EF-Tu.GTP.glu1-tRNA + 17 EF-Tu.GTP.gly1-tRNA + 2 EF-Tu.GTP.glyT-tRNA + 7 EF-Tu.GTP.glyU-tRNA + 9 EF-Tu.GTP.hisR-tRNA + 19 EF-Tu.GTP.ile1-tRNA + 22 EF-Tu.GTP.leu1-tRNA + 4 EF-Tu.GTP.leu2-tRNA + 4 EF-Tu.GTP.leuU-tRNA + EF-Tu.GTP.leuW-tRNA + 3 EF-Tu.GTP.leuZ-tRNA + 13 EF-Tu.GTP.lys1-tRNA + 12 EF-Tu.GTP.met1-tRNA + 7 EF-Tu.GTP.phe1-tRNA + 10 EF-Tu.GTP.pro1-tRNA + 4 EF-Tu.GTP.pro2-tRNA + 2 EF-Tu.GTP.proL-tRNA + 2 EF-Tu.GTP.proM-tRNA + 7 EF-Tu.GTP.ser1-tRNA + 3 EF-Tu.GTP.ser2-tRNA + 2 EF-Tu.GTP.ser3-tRNA + 3 EF-Tu.GTP.serT-tRNA + 12 EF-Tu.GTP.serV-tRNA + 5 EF-Tu.GTP.thr1-tRNA + 5 EF-Tu.GTP.thr2-tRNA + 3 EF-Tu.GTP.thr3-tRNA + 2 EF-Tu.GTP.thrU-tRNA + 3 EF-Tu.GTP.trpT-tRNA + 7 EF-Tu.GTP.tyr1-tRNA + 13 EF-Tu.GTP.val1-tRNA + 3 EF-Tu.GTP.val2-tRNA + 6 EF-Tu.GTP.val3-tRNA + 1775 mg2 + rib_ini_b2601_1 -> rib_70_elo1_b2601_1_cplx. tl_elo_b2601_1_rib1, no gene assigned.
- 354 H2O + rib_70_elo1_b2601_1_cplx -> 354 EF-G.GDP + 354 EF-Tu.GDP + 24 ala1_tRNA + 12 ala2_tRNA + 20 arg1_tRNA + 16 asn1_tRNA + 21 asp1_tRNA + 5 cysT_tRNA + fmet_tRNA + 12 gln1_tRNA + 10 gln2_tRNA + 22 glu1_tRNA + 17 gly1_tRNA + 2 glyT_tRNA + 7 glyU_tRNA + 708 H+ + 9 hisR_tRNA + 19 ile1_tRNA + 22 leu1_tRNA + 4 leu2_tRNA + 4 leuU_tRNA + leuW_tRNA + 3 leuZ_tRNA + 13 lys1_tRNA + 12 met1_tRNA + 1775 mg2 + 7 phe1_tRNA + 708 Phosphate + 10 pro1_tRNA + 4 pro2_tRNA + 2 proL_tRNA + 2 proM_tRNA + rib_70_elo2_b2601_1_cplx + 7 ser1_tRNA + 3 ser2_tRNA + 2 ser3_tRNA + 3 serT_tRNA + 12 serV_tRNA + 5 thr1_tRNA + 5 thr2_tRNA + 3 thr3_tRNA + 2 thrU_tRNA + 3 trpT_tRNA + 7 tyr1_tRNA + 13 val1_tRNA + 3 val2_tRNA + 6 val3_tRNA. tl_elo_b2601_1_rib2, no gene assigned.
- 7100 EF-G.GTP + 500 EF-Tu.GTP.ala1-tRNA + 240 EF-Tu.GTP.ala2-tRNA + 400 EF-Tu.GTP.arg1-tRNA + 320 EF-Tu.GTP.asn1-tRNA + 420 EF-Tu.GTP.asp1-tRNA + 100 EF-Tu.GTP.cysT-tRNA + 240 EF-Tu.GTP.gln1-tRNA + 200 EF-Tu.GTP.gln2-tRNA + 440 EF-Tu.GTP.glu1-tRNA + 340 EF-Tu.GTP.gly1-tRNA + 40 EF-Tu.GTP.glyT-tRNA + 140 EF-Tu.GTP.glyU-tRNA + 180 EF-Tu.GTP.hisR-tRNA + 380 EF-Tu.GTP.ile1-tRNA + 440 EF-Tu.GTP.leu1-tRNA + 80 EF-Tu.GTP.leu2-tRNA + 80 EF-Tu.GTP.leuU-tRNA + 20 EF-Tu.GTP.leuW-tRNA + 60 EF-Tu.GTP.leuZ-tRNA + 260 EF-Tu.GTP.lys1-tRNA + 240 EF-Tu.GTP.met1-tRNA + 140 EF-Tu.GTP.phe1-tRNA + 200 EF-Tu.GTP.pro1-tRNA + 80 EF-Tu.GTP.pro2-tRNA + 40 EF-Tu.GTP.proL-tRNA + 40 EF-Tu.GTP.proM-tRNA + 140 EF-Tu.GTP.ser1-tRNA + 60 EF-Tu.GTP.ser2-tRNA + 40 EF-Tu.GTP.ser3-tRNA + 60 EF-Tu.GTP.serT-tRNA + 240 EF-Tu.GTP.serV-tRNA + 100 EF-Tu.GTP.thr1-tRNA + 100 EF-Tu.GTP.thr2-tRNA + 60 EF-Tu.GTP.thr3-tRNA + 40 EF-Tu.GTP.thrU-tRNA + 60 EF-Tu.GTP.trpT-tRNA + 140 EF-Tu.GTP.tyr1-tRNA + 260 EF-Tu.GTP.val1-tRNA + 60 EF-Tu.GTP.val2-tRNA + 120 EF-Tu.GTP.val3-tRNA + 35500 mg2 + rib_ini_b2601_20 -> rib_70_elo1_b2601_20_cplx. tl_elo_b2601_20_rib1, no gene assigned.
- 7080 H2O + rib_70_elo1_b2601_20_cplx -> 7080 EF-G.GDP + 7080 EF-Tu.GDP + 480 ala1_tRNA + 240 ala2_tRNA + 400 arg1_tRNA + 320 asn1_tRNA + 420 asp1_tRNA + 100 cysT_tRNA + 20 fmet_tRNA + 240 gln1_tRNA + 200 gln2_tRNA + 440 glu1_tRNA + 340 gly1_tRNA + 40 glyT_tRNA + 140 glyU_tRNA + 14160 H+ + 180 hisR_tRNA + 380 ile1_tRNA + 440 leu1_tRNA + 80 leu2_tRNA + 80 leuU_tRNA + 20 leuW_tRNA + 60 leuZ_tRNA + 260 lys1_tRNA + 240 met1_tRNA + 35500 mg2 + 140 phe1_tRNA + 14160 Phosphate + 200 pro1_tRNA + 80 pro2_tRNA + 40 proL_tRNA + 40 proM_tRNA + rib_70_elo2_b2601_20_cplx + 140 ser1_tRNA + 60 ser2_tRNA + 40 ser3_tRNA + 60 serT_tRNA + 240 serV_tRNA + 100 thr1_tRNA + 100 thr2_tRNA + 60 thr3_tRNA + 40 thrU_tRNA + 60 trpT_tRNA + 140 tyr1_tRNA + 260 val1_tRNA + 60 val2_tRNA + 120 val3_tRNA. tl_elo_b2601_20_rib2, no gene assigned.
- 114 EF-G.GTP + 7 EF-Tu.GTP.ala1-tRNA + 13 EF-Tu.GTP.arg1-tRNA + 4 EF-Tu.GTP.asn1-tRNA + 3 EF-Tu.GTP.asp1-tRNA + 4 EF-Tu.GTP.gln1-tRNA + 2 EF-Tu.GTP.gln2-tRNA + 9 EF-Tu.GTP.glu1-tRNA + 8 EF-Tu.GTP.gly1-tRNA + 2 EF-Tu.GTP.hisR-tRNA + 7 EF-Tu.GTP.ile1-tRNA + 4 EF-Tu.GTP.leu1-tRNA + 2 EF-Tu.GTP.leuU-tRNA + 11 EF-Tu.GTP.lys1-tRNA + EF-Tu.GTP.met1-tRNA + 4 EF-Tu.GTP.phe1-tRNA + 2 EF-Tu.GTP.pro1-tRNA + EF-Tu.GTP.pro2-tRNA + 3 EF-Tu.GTP.ser1-tRNA + 3 EF-Tu.GTP.ser2-tRNA + 2 EF-Tu.GTP.serV-tRNA + EF-Tu.GTP.thr1-tRNA + 3 EF-Tu.GTP.thr2-tRNA + EF-Tu.GTP.trpT-tRNA + 2 EF-Tu.GTP.tyr1-tRNA + 6 EF-Tu.GTP.val1-tRNA + 2 EF-Tu.GTP.val2-tRNA + 7 EF-Tu.GTP.val3-tRNA + 570 mg2 + rib_ini_b2606_1 -> rib_70_elo1_b2606_1_cplx. tl_elo_b2606_1_rib1, no gene assigned.
- 113 H2O + rib_70_elo1_b2606_1_cplx -> 113 EF-G.GDP + 113 EF-Tu.GDP + 7 ala1_tRNA + 13 arg1_tRNA + 3 asn1_tRNA + 3 asp1_tRNA + fmet_tRNA + 4 gln1_tRNA + 2 gln2_tRNA + 9 glu1_tRNA + 8 gly1_tRNA + 226 H+ + 2 hisR_tRNA + 7 ile1_tRNA + 4 leu1_tRNA + 2 leuU_tRNA + 11 lys1_tRNA + met1_tRNA + 570 mg2 + 4 phe1_tRNA + 226 Phosphate + 2 pro1_tRNA + pro2_tRNA + rib_70_elo2_b2606_1_cplx + 3 ser1_tRNA + 3 ser2_tRNA + 2 serV_tRNA + thr1_tRNA + 3 thr2_tRNA + trpT_tRNA + 2 tyr1_tRNA + 6 val1_tRNA + 2 val2_tRNA + 7 val3_tRNA. tl_elo_b2606_1_rib2, no gene assigned.
- 342 EF-G.GTP + 21 EF-Tu.GTP.ala1-tRNA + 39 EF-Tu.GTP.arg1-tRNA + 12 EF-Tu.GTP.asn1-tRNA + 9 EF-Tu.GTP.asp1-tRNA + 12 EF-Tu.GTP.gln1-tRNA + 6 EF-Tu.GTP.gln2-tRNA + 27 EF-Tu.GTP.glu1-tRNA + 24 EF-Tu.GTP.gly1-tRNA + 6 EF-Tu.GTP.hisR-tRNA + 21 EF-Tu.GTP.ile1-tRNA + 12 EF-Tu.GTP.leu1-tRNA + 6 EF-Tu.GTP.leuU-tRNA + 33 EF-Tu.GTP.lys1-tRNA + 3 EF-Tu.GTP.met1-tRNA + 12 EF-Tu.GTP.phe1-tRNA + 6 EF-Tu.GTP.pro1-tRNA + 3 EF-Tu.GTP.pro2-tRNA + 9 EF-Tu.GTP.ser1-tRNA + 9 EF-Tu.GTP.ser2-tRNA + 6 EF-Tu.GTP.serV-tRNA + 3 EF-Tu.GTP.thr1-tRNA + 9 EF-Tu.GTP.thr2-tRNA + 3 EF-Tu.GTP.trpT-tRNA + 6 EF-Tu.GTP.tyr1-tRNA + 18 EF-Tu.GTP.val1-tRNA + 6 EF-Tu.GTP.val2-tRNA + 21 EF-Tu.GTP.val3-tRNA + 1710 mg2 + rib_ini_b2606_3 -> rib_70_elo1_b2606_3_cplx. tl_elo_b2606_3_rib1, no gene assigned.
- 339 H2O + rib_70_elo1_b2606_3_cplx -> 339 EF-G.GDP + 339 EF-Tu.GDP + 21 ala1_tRNA + 39 arg1_tRNA + 9 asn1_tRNA + 9 asp1_tRNA + 3 fmet_tRNA + 12 gln1_tRNA + 6 gln2_tRNA + 27 glu1_tRNA + 24 gly1_tRNA + 678 H+ + 6 hisR_tRNA + 21 ile1_tRNA + 12 leu1_tRNA + 6 leuU_tRNA + 33 lys1_tRNA + 3 met1_tRNA + 1710 mg2 + 12 phe1_tRNA + 678 Phosphate + 6 pro1_tRNA + 3 pro2_tRNA + rib_70_elo2_b2606_3_cplx + 9 ser1_tRNA + 9 ser2_tRNA + 6 serV_tRNA + 3 thr1_tRNA + 9 thr2_tRNA + 3 trpT_tRNA + 6 tyr1_tRNA + 18 val1_tRNA + 6 val2_tRNA + 21 val3_tRNA. tl_elo_b2606_3_rib2, no gene assigned.
- 684 EF-G.GTP + 42 EF-Tu.GTP.ala1-tRNA + 78 EF-Tu.GTP.arg1-tRNA + 24 EF-Tu.GTP.asn1-tRNA + 18 EF-Tu.GTP.asp1-tRNA + 24 EF-Tu.GTP.gln1-tRNA + 12 EF-Tu.GTP.gln2-tRNA + 54 EF-Tu.GTP.glu1-tRNA + 48 EF-Tu.GTP.gly1-tRNA + 12 EF-Tu.GTP.hisR-tRNA + 42 EF-Tu.GTP.ile1-tRNA + 24 EF-Tu.GTP.leu1-tRNA + 12 EF-Tu.GTP.leuU-tRNA + 66 EF-Tu.GTP.lys1-tRNA + 6 EF-Tu.GTP.met1-tRNA + 24 EF-Tu.GTP.phe1-tRNA + 12 EF-Tu.GTP.pro1-tRNA + 6 EF-Tu.GTP.pro2-tRNA + 18 EF-Tu.GTP.ser1-tRNA + 18 EF-Tu.GTP.ser2-tRNA + 12 EF-Tu.GTP.serV-tRNA + 6 EF-Tu.GTP.thr1-tRNA + 18 EF-Tu.GTP.thr2-tRNA + 6 EF-Tu.GTP.trpT-tRNA + 12 EF-Tu.GTP.tyr1-tRNA + 36 EF-Tu.GTP.val1-tRNA + 12 EF-Tu.GTP.val2-tRNA + 42 EF-Tu.GTP.val3-tRNA + 3420 mg2 + rib_ini_b2606_6 -> rib_70_elo1_b2606_6_cplx. tl_elo_b2606_6_rib1, no gene assigned.
- 678 H2O + rib_70_elo1_b2606_6_cplx -> 678 EF-G.GDP + 678 EF-Tu.GDP + 42 ala1_tRNA + 78 arg1_tRNA + 18 asn1_tRNA + 18 asp1_tRNA + 6 fmet_tRNA + 24 gln1_tRNA + 12 gln2_tRNA + 54 glu1_tRNA + 48 gly1_tRNA + 1356 H+ + 12 hisR_tRNA + 42 ile1_tRNA + 24 leu1_tRNA + 12 leuU_tRNA + 66 lys1_tRNA + 6 met1_tRNA + 3420 mg2 + 24 phe1_tRNA + 1356 Phosphate + 12 pro1_tRNA + 6 pro2_tRNA + rib_70_elo2_b2606_6_cplx + 18 ser1_tRNA + 18 ser2_tRNA + 12 serV_tRNA + 6 thr1_tRNA + 18 thr2_tRNA + 6 trpT_tRNA + 12 tyr1_tRNA + 36 val1_tRNA + 12 val2_tRNA + 42 val3_tRNA. tl_elo_b2606_6_rib2, no gene assigned.
- 3810 EF-G.GTP + 255 EF-Tu.GTP.ala1-tRNA + 60 EF-Tu.GTP.ala2-tRNA + 165 EF-Tu.GTP.arg1-tRNA + 30 EF-Tu.GTP.argU-tRNA + 15 EF-Tu.GTP.argW-tRNA + 75 EF-Tu.GTP.argX-tRNA + 60 EF-Tu.GTP.asn1-tRNA + 210 EF-Tu.GTP.asp1-tRNA + 30 EF-Tu.GTP.cysT-tRNA + 60 EF-Tu.GTP.gln1-tRNA + 105 EF-Tu.GTP.gln2-tRNA + 330 EF-Tu.GTP.glu1-tRNA + 225 EF-Tu.GTP.gly1-tRNA + 75 EF-Tu.GTP.glyT-tRNA + 60 EF-Tu.GTP.glyU-tRNA + 135 EF-Tu.GTP.hisR-tRNA + 180 EF-Tu.GTP.ile1-tRNA + 45 EF-Tu.GTP.ile2-tRNA + 225 EF-Tu.GTP.leu1-tRNA + 75 EF-Tu.GTP.leu2-tRNA + 60 EF-Tu.GTP.leuU-tRNA + 60 EF-Tu.GTP.leuZ-tRNA + 120 EF-Tu.GTP.lys1-tRNA + 105 EF-Tu.GTP.met1-tRNA + 90 EF-Tu.GTP.phe1-tRNA + 60 EF-Tu.GTP.pro1-tRNA + 75 EF-Tu.GTP.pro2-tRNA + 15 EF-Tu.GTP.proL-tRNA + 45 EF-Tu.GTP.proM-tRNA + 45 EF-Tu.GTP.ser1-tRNA + 45 EF-Tu.GTP.ser3-tRNA + 30 EF-Tu.GTP.serT-tRNA + 90 EF-Tu.GTP.serV-tRNA + 60 EF-Tu.GTP.thr1-tRNA + 30 EF-Tu.GTP.thr2-tRNA + 90 EF-Tu.GTP.thr3-tRNA + 75 EF-Tu.GTP.trpT-tRNA + 90 EF-Tu.GTP.tyr1-tRNA + 135 EF-Tu.GTP.val1-tRNA + 15 EF-Tu.GTP.val2-tRNA + 60 EF-Tu.GTP.val3-tRNA + 19050 mg2 + rib_ini_b2607_15 -> rib_70_elo1_b2607_15_cplx. tl_elo_b2607_15_rib1, no gene assigned.
- 3795 H2O + rib_70_elo1_b2607_15_cplx -> 3795 EF-G.GDP + 3795 EF-Tu.GDP + 240 ala1_tRNA + 60 ala2_tRNA + 165 arg1_tRNA + 30 argU_tRNA + 15 argW_tRNA + 75 argX_tRNA + 60 asn1_tRNA + 210 asp1_tRNA + 30 cysT_tRNA + 15 fmet_tRNA + 60 gln1_tRNA + 105 gln2_tRNA + 330 glu1_tRNA + 225 gly1_tRNA + 75 glyT_tRNA + 60 glyU_tRNA + 7590 H+ + 135 hisR_tRNA + 180 ile1_tRNA + 45 ile2_tRNA + 225 leu1_tRNA + 75 leu2_tRNA + 60 leuU_tRNA + 60 leuZ_tRNA + 120 lys1_tRNA + 105 met1_tRNA + 19050 mg2 + 90 phe1_tRNA + 7590 Phosphate + 60 pro1_tRNA + 75 pro2_tRNA + 15 proL_tRNA + 45 proM_tRNA + rib_70_elo2_b2607_15_cplx + 45 ser1_tRNA + 45 ser3_tRNA + 30 serT_tRNA + 90 serV_tRNA + 60 thr1_tRNA + 30 thr2_tRNA + 90 thr3_tRNA + 75 trpT_tRNA + 90 tyr1_tRNA + 135 val1_tRNA + 15 val2_tRNA + 60 val3_tRNA. tl_elo_b2607_15_rib2, no gene assigned.
- 254 EF-G.GTP + 17 EF-Tu.GTP.ala1-tRNA + 4 EF-Tu.GTP.ala2-tRNA + 11 EF-Tu.GTP.arg1-tRNA + 2 EF-Tu.GTP.argU-tRNA + EF-Tu.GTP.argW-tRNA + 5 EF-Tu.GTP.argX-tRNA + 4 EF-Tu.GTP.asn1-tRNA + 14 EF-Tu.GTP.asp1-tRNA + 2 EF-Tu.GTP.cysT-tRNA + 4 EF-Tu.GTP.gln1-tRNA + 7 EF-Tu.GTP.gln2-tRNA + 22 EF-Tu.GTP.glu1-tRNA + 15 EF-Tu.GTP.gly1-tRNA + 5 EF-Tu.GTP.glyT-tRNA + 4 EF-Tu.GTP.glyU-tRNA + 9 EF-Tu.GTP.hisR-tRNA + 12 EF-Tu.GTP.ile1-tRNA + 3 EF-Tu.GTP.ile2-tRNA + 15 EF-Tu.GTP.leu1-tRNA + 5 EF-Tu.GTP.leu2-tRNA + 4 EF-Tu.GTP.leuU-tRNA + 4 EF-Tu.GTP.leuZ-tRNA + 8 EF-Tu.GTP.lys1-tRNA + 7 EF-Tu.GTP.met1-tRNA + 6 EF-Tu.GTP.phe1-tRNA + 4 EF-Tu.GTP.pro1-tRNA + 5 EF-Tu.GTP.pro2-tRNA + EF-Tu.GTP.proL-tRNA + 3 EF-Tu.GTP.proM-tRNA + 3 EF-Tu.GTP.ser1-tRNA + 3 EF-Tu.GTP.ser3-tRNA + 2 EF-Tu.GTP.serT-tRNA + 6 EF-Tu.GTP.serV-tRNA + 4 EF-Tu.GTP.thr1-tRNA + 2 EF-Tu.GTP.thr2-tRNA + 6 EF-Tu.GTP.thr3-tRNA + 5 EF-Tu.GTP.trpT-tRNA + 6 EF-Tu.GTP.tyr1-tRNA + 9 EF-Tu.GTP.val1-tRNA + EF-Tu.GTP.val2-tRNA + 4 EF-Tu.GTP.val3-tRNA + 1270 mg2 + rib_ini_b2607_1 -> rib_70_elo1_b2607_1_cplx. tl_elo_b2607_1_rib1, no gene assigned.
- 253 H2O + rib_70_elo1_b2607_1_cplx -> 253 EF-G.GDP + 253 EF-Tu.GDP + 16 ala1_tRNA + 4 ala2_tRNA + 11 arg1_tRNA + 2 argU_tRNA + argW_tRNA + 5 argX_tRNA + 4 asn1_tRNA + 14 asp1_tRNA + 2 cysT_tRNA + fmet_tRNA + 4 gln1_tRNA + 7 gln2_tRNA + 22 glu1_tRNA + 15 gly1_tRNA + 5 glyT_tRNA + 4 glyU_tRNA + 506 H+ + 9 hisR_tRNA + 12 ile1_tRNA + 3 ile2_tRNA + 15 leu1_tRNA + 5 leu2_tRNA + 4 leuU_tRNA + 4 leuZ_tRNA + 8 lys1_tRNA + 7 met1_tRNA + 1270 mg2 + 6 phe1_tRNA + 506 Phosphate + 4 pro1_tRNA + 5 pro2_tRNA + proL_tRNA + 3 proM_tRNA + rib_70_elo2_b2607_1_cplx + 3 ser1_tRNA + 3 ser3_tRNA + 2 serT_tRNA + 6 serV_tRNA + 4 thr1_tRNA + 2 thr2_tRNA + 6 thr3_tRNA + 5 trpT_tRNA + 6 tyr1_tRNA + 9 val1_tRNA + val2_tRNA + 4 val3_tRNA. tl_elo_b2607_1_rib2, no gene assigned.
- 1778 EF-G.GTP + 119 EF-Tu.GTP.ala1-tRNA + 28 EF-Tu.GTP.ala2-tRNA + 77 EF-Tu.GTP.arg1-tRNA + 14 EF-Tu.GTP.argU-tRNA + 7 EF-Tu.GTP.argW-tRNA + 35 EF-Tu.GTP.argX-tRNA + 28 EF-Tu.GTP.asn1-tRNA + 98 EF-Tu.GTP.asp1-tRNA + 14 EF-Tu.GTP.cysT-tRNA + 28 EF-Tu.GTP.gln1-tRNA + 49 EF-Tu.GTP.gln2-tRNA + 154 EF-Tu.GTP.glu1-tRNA + 105 EF-Tu.GTP.gly1-tRNA + 35 EF-Tu.GTP.glyT-tRNA + 28 EF-Tu.GTP.glyU-tRNA + 63 EF-Tu.GTP.hisR-tRNA + 84 EF-Tu.GTP.ile1-tRNA + 21 EF-Tu.GTP.ile2-tRNA + 105 EF-Tu.GTP.leu1-tRNA + 35 EF-Tu.GTP.leu2-tRNA + 28 EF-Tu.GTP.leuU-tRNA + 28 EF-Tu.GTP.leuZ-tRNA + 56 EF-Tu.GTP.lys1-tRNA + 49 EF-Tu.GTP.met1-tRNA + 42 EF-Tu.GTP.phe1-tRNA + 28 EF-Tu.GTP.pro1-tRNA + 35 EF-Tu.GTP.pro2-tRNA + 7 EF-Tu.GTP.proL-tRNA + 21 EF-Tu.GTP.proM-tRNA + 21 EF-Tu.GTP.ser1-tRNA + 21 EF-Tu.GTP.ser3-tRNA + 14 EF-Tu.GTP.serT-tRNA + 42 EF-Tu.GTP.serV-tRNA + 28 EF-Tu.GTP.thr1-tRNA + 14 EF-Tu.GTP.thr2-tRNA + 42 EF-Tu.GTP.thr3-tRNA + 35 EF-Tu.GTP.trpT-tRNA + 42 EF-Tu.GTP.tyr1-tRNA + 63 EF-Tu.GTP.val1-tRNA + 7 EF-Tu.GTP.val2-tRNA + 28 EF-Tu.GTP.val3-tRNA + 8890 mg2 + rib_ini_b2607_7 -> rib_70_elo1_b2607_7_cplx. tl_elo_b2607_7_rib1, no gene assigned.
- 1771 H2O + rib_70_elo1_b2607_7_cplx -> 1771 EF-G.GDP + 1771 EF-Tu.GDP + 112 ala1_tRNA + 28 ala2_tRNA + 77 arg1_tRNA + 14 argU_tRNA + 7 argW_tRNA + 35 argX_tRNA + 28 asn1_tRNA + 98 asp1_tRNA + 14 cysT_tRNA + 7 fmet_tRNA + 28 gln1_tRNA + 49 gln2_tRNA + 154 glu1_tRNA + 105 gly1_tRNA + 35 glyT_tRNA + 28 glyU_tRNA + 3542 H+ + 63 hisR_tRNA + 84 ile1_tRNA + 21 ile2_tRNA + 105 leu1_tRNA + 35 leu2_tRNA + 28 leuU_tRNA + 28 leuZ_tRNA + 56 lys1_tRNA + 49 met1_tRNA + 8890 mg2 + 42 phe1_tRNA + 3542 Phosphate + 28 pro1_tRNA + 35 pro2_tRNA + 7 proL_tRNA + 21 proM_tRNA + rib_70_elo2_b2607_7_cplx + 21 ser1_tRNA + 21 ser3_tRNA + 14 serT_tRNA + 42 serV_tRNA + 28 thr1_tRNA + 14 thr2_tRNA + 42 thr3_tRNA + 35 trpT_tRNA + 42 tyr1_tRNA + 63 val1_tRNA + 7 val2_tRNA + 28 val3_tRNA. tl_elo_b2607_7_rib2, no gene assigned.
- 1810 EF-G.GTP + 70 EF-Tu.GTP.ala1-tRNA + 10 EF-Tu.GTP.ala2-tRNA + 40 EF-Tu.GTP.arg1-tRNA + 10 EF-Tu.GTP.argU-tRNA + 50 EF-Tu.GTP.asn1-tRNA + 180 EF-Tu.GTP.asp1-tRNA + 20 EF-Tu.GTP.cysT-tRNA + 100 EF-Tu.GTP.gln1-tRNA + 30 EF-Tu.GTP.gln2-tRNA + 100 EF-Tu.GTP.glu1-tRNA + 90 EF-Tu.GTP.gly1-tRNA + 20 EF-Tu.GTP.glyT-tRNA + 30 EF-Tu.GTP.glyU-tRNA + 20 EF-Tu.GTP.hisR-tRNA + 110 EF-Tu.GTP.ile1-tRNA + 70 EF-Tu.GTP.leu1-tRNA + 10 EF-Tu.GTP.leu2-tRNA + 80 EF-Tu.GTP.leuU-tRNA + 130 EF-Tu.GTP.lys1-tRNA + 50 EF-Tu.GTP.met1-tRNA + 60 EF-Tu.GTP.phe1-tRNA + 10 EF-Tu.GTP.pro1-tRNA + 30 EF-Tu.GTP.pro2-tRNA + 20 EF-Tu.GTP.proL-tRNA + 10 EF-Tu.GTP.ser1-tRNA + 30 EF-Tu.GTP.ser2-tRNA + 20 EF-Tu.GTP.ser3-tRNA + 20 EF-Tu.GTP.serT-tRNA + 30 EF-Tu.GTP.serV-tRNA + 40 EF-Tu.GTP.thr1-tRNA + 30 EF-Tu.GTP.thr2-tRNA + 10 EF-Tu.GTP.thr3-tRNA + 60 EF-Tu.GTP.trpT-tRNA + 50 EF-Tu.GTP.tyr1-tRNA + 60 EF-Tu.GTP.val1-tRNA + 60 EF-Tu.GTP.val2-tRNA + 50 EF-Tu.GTP.val3-tRNA + 9050 mg2 + rib_ini_b2608_10 -> rib_70_elo1_b2608_10_cplx. tl_elo_b2608_10_rib1, no gene assigned.
- 1800 H2O + rib_70_elo1_b2608_10_cplx -> 1800 EF-G.GDP + 1800 EF-Tu.GDP + 70 ala1_tRNA + 10 ala2_tRNA + 40 arg1_tRNA + 10 argU_tRNA + 50 asn1_tRNA + 180 asp1_tRNA + 20 cysT_tRNA + 10 fmet_tRNA + 100 gln1_tRNA + 30 gln2_tRNA + 100 glu1_tRNA + 90 gly1_tRNA + 20 glyT_tRNA + 30 glyU_tRNA + 3600 H+ + 20 hisR_tRNA + 110 ile1_tRNA + 70 leu1_tRNA + 10 leu2_tRNA + 80 leuU_tRNA + 130 lys1_tRNA + 50 met1_tRNA + 9050 mg2 + 50 phe1_tRNA + 3600 Phosphate + 10 pro1_tRNA + 30 pro2_tRNA + 20 proL_tRNA + rib_70_elo2_b2608_10_cplx + 10 ser1_tRNA + 30 ser2_tRNA + 20 ser3_tRNA + 20 serT_tRNA + 30 serV_tRNA + 40 thr1_tRNA + 30 thr2_tRNA + 10 thr3_tRNA + 60 trpT_tRNA + 50 tyr1_tRNA + 60 val1_tRNA + 60 val2_tRNA + 50 val3_tRNA. tl_elo_b2608_10_rib2, no gene assigned.
- 181 EF-G.GTP + 7 EF-Tu.GTP.ala1-tRNA + EF-Tu.GTP.ala2-tRNA + 4 EF-Tu.GTP.arg1-tRNA + EF-Tu.GTP.argU-tRNA + 5 EF-Tu.GTP.asn1-tRNA + 18 EF-Tu.GTP.asp1-tRNA + 2 EF-Tu.GTP.cysT-tRNA + 10 EF-Tu.GTP.gln1-tRNA + 3 EF-Tu.GTP.gln2-tRNA + 10 EF-Tu.GTP.glu1-tRNA + 9 EF-Tu.GTP.gly1-tRNA + 2 EF-Tu.GTP.glyT-tRNA + 3 EF-Tu.GTP.glyU-tRNA + 2 EF-Tu.GTP.hisR-tRNA + 11 EF-Tu.GTP.ile1-tRNA + 7 EF-Tu.GTP.leu1-tRNA + EF-Tu.GTP.leu2-tRNA + 8 EF-Tu.GTP.leuU-tRNA + 13 EF-Tu.GTP.lys1-tRNA + 5 EF-Tu.GTP.met1-tRNA + 6 EF-Tu.GTP.phe1-tRNA + EF-Tu.GTP.pro1-tRNA + 3 EF-Tu.GTP.pro2-tRNA + 2 EF-Tu.GTP.proL-tRNA + EF-Tu.GTP.ser1-tRNA + 3 EF-Tu.GTP.ser2-tRNA + 2 EF-Tu.GTP.ser3-tRNA + 2 EF-Tu.GTP.serT-tRNA + 3 EF-Tu.GTP.serV-tRNA + 4 EF-Tu.GTP.thr1-tRNA + 3 EF-Tu.GTP.thr2-tRNA + EF-Tu.GTP.thr3-tRNA + 6 EF-Tu.GTP.trpT-tRNA + 5 EF-Tu.GTP.tyr1-tRNA + 6 EF-Tu.GTP.val1-tRNA + 6 EF-Tu.GTP.val2-tRNA + 5 EF-Tu.GTP.val3-tRNA + 905 mg2 + rib_ini_b2608_1 -> rib_70_elo1_b2608_1_cplx. tl_elo_b2608_1_rib1, no gene assigned.
- 180 H2O + rib_70_elo1_b2608_1_cplx -> 180 EF-G.GDP + 180 EF-Tu.GDP + 7 ala1_tRNA + ala2_tRNA + 4 arg1_tRNA + argU_tRNA + 5 asn1_tRNA + 18 asp1_tRNA + 2 cysT_tRNA + fmet_tRNA + 10 gln1_tRNA + 3 gln2_tRNA + 10 glu1_tRNA + 9 gly1_tRNA + 2 glyT_tRNA + 3 glyU_tRNA + 360 H+ + 2 hisR_tRNA + 11 ile1_tRNA + 7 leu1_tRNA + leu2_tRNA + 8 leuU_tRNA + 13 lys1_tRNA + 5 met1_tRNA + 905 mg2 + 5 phe1_tRNA + 360 Phosphate + pro1_tRNA + 3 pro2_tRNA + 2 proL_tRNA + rib_70_elo2_b2608_1_cplx + ser1_tRNA + 3 ser2_tRNA + 2 ser3_tRNA + 2 serT_tRNA + 3 serV_tRNA + 4 thr1_tRNA + 3 thr2_tRNA + thr3_tRNA + 6 trpT_tRNA + 5 tyr1_tRNA + 6 val1_tRNA + 6 val2_tRNA + 5 val3_tRNA. tl_elo_b2608_1_rib2, no gene assigned.
- 905 EF-G.GTP + 35 EF-Tu.GTP.ala1-tRNA + 5 EF-Tu.GTP.ala2-tRNA + 20 EF-Tu.GTP.arg1-tRNA + 5 EF-Tu.GTP.argU-tRNA + 25 EF-Tu.GTP.asn1-tRNA + 90 EF-Tu.GTP.asp1-tRNA + 10 EF-Tu.GTP.cysT-tRNA + 50 EF-Tu.GTP.gln1-tRNA + 15 EF-Tu.GTP.gln2-tRNA + 50 EF-Tu.GTP.glu1-tRNA + 45 EF-Tu.GTP.gly1-tRNA + 10 EF-Tu.GTP.glyT-tRNA + 15 EF-Tu.GTP.glyU-tRNA + 10 EF-Tu.GTP.hisR-tRNA + 55 EF-Tu.GTP.ile1-tRNA + 35 EF-Tu.GTP.leu1-tRNA + 5 EF-Tu.GTP.leu2-tRNA + 40 EF-Tu.GTP.leuU-tRNA + 65 EF-Tu.GTP.lys1-tRNA + 25 EF-Tu.GTP.met1-tRNA + 30 EF-Tu.GTP.phe1-tRNA + 5 EF-Tu.GTP.pro1-tRNA + 15 EF-Tu.GTP.pro2-tRNA + 10 EF-Tu.GTP.proL-tRNA + 5 EF-Tu.GTP.ser1-tRNA + 15 EF-Tu.GTP.ser2-tRNA + 10 EF-Tu.GTP.ser3-tRNA + 10 EF-Tu.GTP.serT-tRNA + 15 EF-Tu.GTP.serV-tRNA + 20 EF-Tu.GTP.thr1-tRNA + 15 EF-Tu.GTP.thr2-tRNA + 5 EF-Tu.GTP.thr3-tRNA + 30 EF-Tu.GTP.trpT-tRNA + 25 EF-Tu.GTP.tyr1-tRNA + 30 EF-Tu.GTP.val1-tRNA + 30 EF-Tu.GTP.val2-tRNA + 25 EF-Tu.GTP.val3-tRNA + 4525 mg2 + rib_ini_b2608_5 -> rib_70_elo1_b2608_5_cplx. tl_elo_b2608_5_rib1, no gene assigned.
- 900 H2O + rib_70_elo1_b2608_5_cplx -> 900 EF-G.GDP + 900 EF-Tu.GDP + 35 ala1_tRNA + 5 ala2_tRNA + 20 arg1_tRNA + 5 argU_tRNA + 25 asn1_tRNA + 90 asp1_tRNA + 10 cysT_tRNA + 5 fmet_tRNA + 50 gln1_tRNA + 15 gln2_tRNA + 50 glu1_tRNA + 45 gly1_tRNA + 10 glyT_tRNA + 15 glyU_tRNA + 1800 H+ + 10 hisR_tRNA + 55 ile1_tRNA + 35 leu1_tRNA + 5 leu2_tRNA + 40 leuU_tRNA + 65 lys1_tRNA + 25 met1_tRNA + 4525 mg2 + 25 phe1_tRNA + 1800 Phosphate + 5 pro1_tRNA + 15 pro2_tRNA + 10 proL_tRNA + rib_70_elo2_b2608_5_cplx + 5 ser1_tRNA + 15 ser2_tRNA + 10 ser3_tRNA + 10 serT_tRNA + 15 serV_tRNA + 20 thr1_tRNA + 15 thr2_tRNA + 5 thr3_tRNA + 30 trpT_tRNA + 25 tyr1_tRNA + 30 val1_tRNA + 30 val2_tRNA + 25 val3_tRNA. tl_elo_b2608_5_rib2, no gene assigned.
- 81 EF-G.GTP + 11 EF-Tu.GTP.ala1-tRNA + 10 EF-Tu.GTP.arg1-tRNA + 4 EF-Tu.GTP.asn1-tRNA + 4 EF-Tu.GTP.asp1-tRNA + 2 EF-Tu.GTP.gln1-tRNA + 5 EF-Tu.GTP.glu1-tRNA + 6 EF-Tu.GTP.gly1-tRNA + 2 EF-Tu.GTP.hisR-tRNA + 6 EF-Tu.GTP.ile1-tRNA + 3 EF-Tu.GTP.leu1-tRNA + EF-Tu.GTP.leuZ-tRNA + 5 EF-Tu.GTP.lys1-tRNA + 4 EF-Tu.GTP.phe1-tRNA + EF-Tu.GTP.pro1-tRNA + EF-Tu.GTP.proM-tRNA + EF-Tu.GTP.ser2-tRNA + 2 EF-Tu.GTP.serV-tRNA + 3 EF-Tu.GTP.thr2-tRNA + EF-Tu.GTP.trpT-tRNA + EF-Tu.GTP.tyr1-tRNA + 2 EF-Tu.GTP.val1-tRNA + EF-Tu.GTP.val2-tRNA + 5 EF-Tu.GTP.val3-tRNA + 405 mg2 + rib_ini_b2609_1 -> rib_70_elo1_b2609_1_cplx. tl_elo_b2609_1_rib1, no gene assigned.
- 80 H2O + rib_70_elo1_b2609_1_cplx -> 80 EF-G.GDP + 80 EF-Tu.GDP + 10 ala1_tRNA + 10 arg1_tRNA + 4 asn1_tRNA + 4 asp1_tRNA + fmet_tRNA + 2 gln1_tRNA + 5 glu1_tRNA + 6 gly1_tRNA + 160 H+ + 2 hisR_tRNA + 6 ile1_tRNA + 3 leu1_tRNA + leuZ_tRNA + 5 lys1_tRNA + 405 mg2 + 4 phe1_tRNA + 160 Phosphate + pro1_tRNA + proM_tRNA + rib_70_elo2_b2609_1_cplx + ser2_tRNA + 2 serV_tRNA + 3 thr2_tRNA + trpT_tRNA + tyr1_tRNA + 2 val1_tRNA + val2_tRNA + 5 val3_tRNA. tl_elo_b2609_1_rib2, no gene assigned.
- 162 EF-G.GTP + 22 EF-Tu.GTP.ala1-tRNA + 20 EF-Tu.GTP.arg1-tRNA + 8 EF-Tu.GTP.asn1-tRNA + 8 EF-Tu.GTP.asp1-tRNA + 4 EF-Tu.GTP.gln1-tRNA + 10 EF-Tu.GTP.glu1-tRNA + 12 EF-Tu.GTP.gly1-tRNA + 4 EF-Tu.GTP.hisR-tRNA + 12 EF-Tu.GTP.ile1-tRNA + 6 EF-Tu.GTP.leu1-tRNA + 2 EF-Tu.GTP.leuZ-tRNA + 10 EF-Tu.GTP.lys1-tRNA + 8 EF-Tu.GTP.phe1-tRNA + 2 EF-Tu.GTP.pro1-tRNA + 2 EF-Tu.GTP.proM-tRNA + 2 EF-Tu.GTP.ser2-tRNA + 4 EF-Tu.GTP.serV-tRNA + 6 EF-Tu.GTP.thr2-tRNA + 2 EF-Tu.GTP.trpT-tRNA + 2 EF-Tu.GTP.tyr1-tRNA + 4 EF-Tu.GTP.val1-tRNA + 2 EF-Tu.GTP.val2-tRNA + 10 EF-Tu.GTP.val3-tRNA + 810 mg2 + rib_ini_b2609_2 -> rib_70_elo1_b2609_2_cplx. tl_elo_b2609_2_rib1, no gene assigned.
- 160 H2O + rib_70_elo1_b2609_2_cplx -> 160 EF-G.GDP + 160 EF-Tu.GDP + 20 ala1_tRNA + 20 arg1_tRNA + 8 asn1_tRNA + 8 asp1_tRNA + 2 fmet_tRNA + 4 gln1_tRNA + 10 glu1_tRNA + 12 gly1_tRNA + 320 H+ + 4 hisR_tRNA + 12 ile1_tRNA + 6 leu1_tRNA + 2 leuZ_tRNA + 10 lys1_tRNA + 810 mg2 + 8 phe1_tRNA + 320 Phosphate + 2 pro1_tRNA + 2 proM_tRNA + rib_70_elo2_b2609_2_cplx + 2 ser2_tRNA + 4 serV_tRNA + 6 thr2_tRNA + 2 trpT_tRNA + 2 tyr1_tRNA + 4 val1_tRNA + 2 val2_tRNA + 10 val3_tRNA. tl_elo_b2609_2_rib2, no gene assigned.
- 324 EF-G.GTP + 44 EF-Tu.GTP.ala1-tRNA + 40 EF-Tu.GTP.arg1-tRNA + 16 EF-Tu.GTP.asn1-tRNA + 16 EF-Tu.GTP.asp1-tRNA + 8 EF-Tu.GTP.gln1-tRNA + 20 EF-Tu.GTP.glu1-tRNA + 24 EF-Tu.GTP.gly1-tRNA + 8 EF-Tu.GTP.hisR-tRNA + 24 EF-Tu.GTP.ile1-tRNA + 12 EF-Tu.GTP.leu1-tRNA + 4 EF-Tu.GTP.leuZ-tRNA + 20 EF-Tu.GTP.lys1-tRNA + 16 EF-Tu.GTP.phe1-tRNA + 4 EF-Tu.GTP.pro1-tRNA + 4 EF-Tu.GTP.proM-tRNA + 4 EF-Tu.GTP.ser2-tRNA + 8 EF-Tu.GTP.serV-tRNA + 12 EF-Tu.GTP.thr2-tRNA + 4 EF-Tu.GTP.trpT-tRNA + 4 EF-Tu.GTP.tyr1-tRNA + 8 EF-Tu.GTP.val1-tRNA + 4 EF-Tu.GTP.val2-tRNA + 20 EF-Tu.GTP.val3-tRNA + 1620 mg2 + rib_ini_b2609_4 -> rib_70_elo1_b2609_4_cplx. tl_elo_b2609_4_rib1, no gene assigned.
- 320 H2O + rib_70_elo1_b2609_4_cplx -> 320 EF-G.GDP + 320 EF-Tu.GDP + 40 ala1_tRNA + 40 arg1_tRNA + 16 asn1_tRNA + 16 asp1_tRNA + 4 fmet_tRNA + 8 gln1_tRNA + 20 glu1_tRNA + 24 gly1_tRNA + 640 H+ + 8 hisR_tRNA + 24 ile1_tRNA + 12 leu1_tRNA + 4 leuZ_tRNA + 20 lys1_tRNA + 1620 mg2 + 16 phe1_tRNA + 640 Phosphate + 4 pro1_tRNA + 4 proM_tRNA + rib_70_elo2_b2609_4_cplx + 4 ser2_tRNA + 8 serV_tRNA + 12 thr2_tRNA + 4 trpT_tRNA + 4 tyr1_tRNA + 8 val1_tRNA + 4 val2_tRNA + 20 val3_tRNA. tl_elo_b2609_4_rib2, no gene assigned.
- 2156 EF-G.GTP + 198 EF-Tu.GTP.ala1-tRNA + 66 EF-Tu.GTP.ala2-tRNA + 121 EF-Tu.GTP.arg1-tRNA + 88 EF-Tu.GTP.asn1-tRNA + 143 EF-Tu.GTP.asp1-tRNA + 77 EF-Tu.GTP.gln1-tRNA + 11 EF-Tu.GTP.gln2-tRNA + 286 EF-Tu.GTP.glu1-tRNA + 77 EF-Tu.GTP.gly1-tRNA + 11 EF-Tu.GTP.glyU-tRNA + 33 EF-Tu.GTP.hisR-tRNA + 132 EF-Tu.GTP.ile1-tRNA + 143 EF-Tu.GTP.leu1-tRNA + 22 EF-Tu.GTP.leu2-tRNA + 11 EF-Tu.GTP.leuU-tRNA + 143 EF-Tu.GTP.lys1-tRNA + 88 EF-Tu.GTP.met1-tRNA + 33 EF-Tu.GTP.phe1-tRNA + 55 EF-Tu.GTP.pro1-tRNA + 11 EF-Tu.GTP.pro2-tRNA + 33 EF-Tu.GTP.proM-tRNA + 33 EF-Tu.GTP.ser2-tRNA + 11 EF-Tu.GTP.ser3-tRNA + 33 EF-Tu.GTP.serV-tRNA + 11 EF-Tu.GTP.thr1-tRNA + 33 EF-Tu.GTP.thr2-tRNA + 44 EF-Tu.GTP.thr3-tRNA + 11 EF-Tu.GTP.tyr1-tRNA + 110 EF-Tu.GTP.val1-tRNA + 11 EF-Tu.GTP.val2-tRNA + 77 EF-Tu.GTP.val3-tRNA + 10780 mg2 + rib_ini_b2614_11 -> rib_70_elo1_b2614_11_cplx. tl_elo_b2614_11_rib1, no gene assigned.
- 2145 H2O + rib_70_elo1_b2614_11_cplx -> 2145 EF-G.GDP + 2145 EF-Tu.GDP + 187 ala1_tRNA + 66 ala2_tRNA + 121 arg1_tRNA + 88 asn1_tRNA + 143 asp1_tRNA + 11 fmet_tRNA + 77 gln1_tRNA + 11 gln2_tRNA + 286 glu1_tRNA + 77 gly1_tRNA + 11 glyU_tRNA + 4290 H+ + 33 hisR_tRNA + 132 ile1_tRNA + 143 leu1_tRNA + 22 leu2_tRNA + 11 leuU_tRNA + 143 lys1_tRNA + 88 met1_tRNA + 10780 mg2 + 33 phe1_tRNA + 4290 Phosphate + 55 pro1_tRNA + 11 pro2_tRNA + 33 proM_tRNA + rib_70_elo2_b2614_11_cplx + 33 ser2_tRNA + 11 ser3_tRNA + 33 serV_tRNA + 11 thr1_tRNA + 33 thr2_tRNA + 44 thr3_tRNA + 11 tyr1_tRNA + 110 val1_tRNA + 11 val2_tRNA + 77 val3_tRNA. tl_elo_b2614_11_rib2, no gene assigned.
- 196 EF-G.GTP + 18 EF-Tu.GTP.ala1-tRNA + 6 EF-Tu.GTP.ala2-tRNA + 11 EF-Tu.GTP.arg1-tRNA + 8 EF-Tu.GTP.asn1-tRNA + 13 EF-Tu.GTP.asp1-tRNA + 7 EF-Tu.GTP.gln1-tRNA + EF-Tu.GTP.gln2-tRNA + 26 EF-Tu.GTP.glu1-tRNA + 7 EF-Tu.GTP.gly1-tRNA + EF-Tu.GTP.glyU-tRNA + 3 EF-Tu.GTP.hisR-tRNA + 12 EF-Tu.GTP.ile1-tRNA + 13 EF-Tu.GTP.leu1-tRNA + 2 EF-Tu.GTP.leu2-tRNA + EF-Tu.GTP.leuU-tRNA + 13 EF-Tu.GTP.lys1-tRNA + 8 EF-Tu.GTP.met1-tRNA + 3 EF-Tu.GTP.phe1-tRNA + 5 EF-Tu.GTP.pro1-tRNA + EF-Tu.GTP.pro2-tRNA + 3 EF-Tu.GTP.proM-tRNA + 3 EF-Tu.GTP.ser2-tRNA + EF-Tu.GTP.ser3-tRNA + 3 EF-Tu.GTP.serV-tRNA + EF-Tu.GTP.thr1-tRNA + 3 EF-Tu.GTP.thr2-tRNA + 4 EF-Tu.GTP.thr3-tRNA + EF-Tu.GTP.tyr1-tRNA + 10 EF-Tu.GTP.val1-tRNA + EF-Tu.GTP.val2-tRNA + 7 EF-Tu.GTP.val3-tRNA + 980 mg2 + rib_ini_b2614_1 -> rib_70_elo1_b2614_1_cplx. tl_elo_b2614_1_rib1, no gene assigned.
- 195 H2O + rib_70_elo1_b2614_1_cplx -> 195 EF-G.GDP + 195 EF-Tu.GDP + 17 ala1_tRNA + 6 ala2_tRNA + 11 arg1_tRNA + 8 asn1_tRNA + 13 asp1_tRNA + fmet_tRNA + 7 gln1_tRNA + gln2_tRNA + 26 glu1_tRNA + 7 gly1_tRNA + glyU_tRNA + 390 H+ + 3 hisR_tRNA + 12 ile1_tRNA + 13 leu1_tRNA + 2 leu2_tRNA + leuU_tRNA + 13 lys1_tRNA + 8 met1_tRNA + 980 mg2 + 3 phe1_tRNA + 390 Phosphate + 5 pro1_tRNA + pro2_tRNA + 3 proM_tRNA + rib_70_elo2_b2614_1_cplx + 3 ser2_tRNA + ser3_tRNA + 3 serV_tRNA + thr1_tRNA + 3 thr2_tRNA + 4 thr3_tRNA + tyr1_tRNA + 10 val1_tRNA + val2_tRNA + 7 val3_tRNA. tl_elo_b2614_1_rib2, no gene assigned.
- 980 EF-G.GTP + 90 EF-Tu.GTP.ala1-tRNA + 30 EF-Tu.GTP.ala2-tRNA + 55 EF-Tu.GTP.arg1-tRNA + 40 EF-Tu.GTP.asn1-tRNA + 65 EF-Tu.GTP.asp1-tRNA + 35 EF-Tu.GTP.gln1-tRNA + 5 EF-Tu.GTP.gln2-tRNA + 130 EF-Tu.GTP.glu1-tRNA + 35 EF-Tu.GTP.gly1-tRNA + 5 EF-Tu.GTP.glyU-tRNA + 15 EF-Tu.GTP.hisR-tRNA + 60 EF-Tu.GTP.ile1-tRNA + 65 EF-Tu.GTP.leu1-tRNA + 10 EF-Tu.GTP.leu2-tRNA + 5 EF-Tu.GTP.leuU-tRNA + 65 EF-Tu.GTP.lys1-tRNA + 40 EF-Tu.GTP.met1-tRNA + 15 EF-Tu.GTP.phe1-tRNA + 25 EF-Tu.GTP.pro1-tRNA + 5 EF-Tu.GTP.pro2-tRNA + 15 EF-Tu.GTP.proM-tRNA + 15 EF-Tu.GTP.ser2-tRNA + 5 EF-Tu.GTP.ser3-tRNA + 15 EF-Tu.GTP.serV-tRNA + 5 EF-Tu.GTP.thr1-tRNA + 15 EF-Tu.GTP.thr2-tRNA + 20 EF-Tu.GTP.thr3-tRNA + 5 EF-Tu.GTP.tyr1-tRNA + 50 EF-Tu.GTP.val1-tRNA + 5 EF-Tu.GTP.val2-tRNA + 35 EF-Tu.GTP.val3-tRNA + 4900 mg2 + rib_ini_b2614_5 -> rib_70_elo1_b2614_5_cplx. tl_elo_b2614_5_rib1, no gene assigned.
- 975 H2O + rib_70_elo1_b2614_5_cplx -> 975 EF-G.GDP + 975 EF-Tu.GDP + 85 ala1_tRNA + 30 ala2_tRNA + 55 arg1_tRNA + 40 asn1_tRNA + 65 asp1_tRNA + 5 fmet_tRNA + 35 gln1_tRNA + 5 gln2_tRNA + 130 glu1_tRNA + 35 gly1_tRNA + 5 glyU_tRNA + 1950 H+ + 15 hisR_tRNA + 60 ile1_tRNA + 65 leu1_tRNA + 10 leu2_tRNA + 5 leuU_tRNA + 65 lys1_tRNA + 40 met1_tRNA + 4900 mg2 + 15 phe1_tRNA + 1950 Phosphate + 25 pro1_tRNA + 5 pro2_tRNA + 15 proM_tRNA + rib_70_elo2_b2614_5_cplx + 15 ser2_tRNA + 5 ser3_tRNA + 15 serV_tRNA + 5 thr1_tRNA + 15 thr2_tRNA + 20 thr3_tRNA + 5 tyr1_tRNA + 50 val1_tRNA + 5 val2_tRNA + 35 val3_tRNA. tl_elo_b2614_5_rib2, no gene assigned.